Reactions with no subsystem in Aminobacterium colombiense DSM 12261 (part 1 of 2)
Subsystem of KBase model GCF_000025885.1, a genome-scale metabolic model of Aminobacterium colombiense DSM 12261. It holds 218 reactions and 159 genes.

reaction | equation | compartment | EC | gene rule | PMID
rxn05250_c0: FACOAL160(ISO) | ATP + CoA + fa6 -> PPi + AMP + fa6coa | cytosol | 6.2.1.3 | AMICO_RS01895 and AMICO_RS08220 and AMICO_RS09115 | -
rxn10219_c0: isohexadecanoyl-1-acylglycerol-3-phosphate O-acyltransferase | fa6coa + 1-isohexadecanoyl-sn-glycerol 3-phosphate -> CoA + H+ + 1,2-diisohexadecanoyl-sn-glycerol 3-phosphate | cytosol | 2.3.1.51 | AMICO_RS05565 | -
rxn10225_c0: isohexadecanoyl-phosphatidate cytidylyltransferase | CTP + 1,2-diisohexadecanoyl-sn-glycerol 3-phosphate <-> PPi + H+ + CDP-1,2-diisohexadecanoylglycerol | cytosol | 2.7.7.41 | AMICO_RS04460 | -
rxn10231_c0: isohexadecanoyl-CDPdiacylglycerol-serine O-phosphatidyltransferase | L-Serine + CDP-1,2-diisohexadecanoylglycerol -> CMP + 2 H+ + Diisohexadecanoylphosphatidylserine | cytosol | 2.7.8.8 | pssA | -
rxn10237_c0: isohexadecanoyl-phosphatidylserine decarboxylase | 2 H+ + Diisohexadecanoylphosphatidylserine <-> CO2 + Diisohexadecanoylphosphatidylethanolamine | cytosol | 4.1.1.65 | AMICO_RS01230 | -
rxn10264_c0: isohexadecanoyl-CDPdiacylglycerol:sn-glycerol-3-phosphate 3-phosphatidyltransferase | Glycerol-3-phosphate + CDP-1,2-diisohexadecanoylglycerol <-> CMP + Diisohexadecanoylphosphatidylglycerophosphate | cytosol | 2.7.8.5 | pgsA | -
rxn10270_c0: isohexadecanoyl-Phosphatidylglycerophosphate phosphohydrolase | H2O + Diisohexadecanoylphosphatidylglycerophosphate -> Phosphate + H+ + Diisohexadecanoylphosphatidylglycerol | cytosol | 3.1.3.27 | AMICO_RS01970 | -
rxn10342_c0: isohexadecanoyl-cardiolipin synthase | 2 Diisohexadecanoylphosphatidylglycerol <-> Glycerol + Isohexadecanoylcardiolipin (B. subtilis) | cytosol | - | cls | -
rxn10336_c0: stearoyl-cardiolipin synthase | 2 Phosphatidylglycerol dioctadecanoyl <-> Glycerol + Stearoylcardiolipin (B. subtilis) | cytosol | - | cls | -
rxn10337_c0: isoheptadecanoyl-cardiolipin synthase | 2 Diisoheptadecanoylphosphatidylglycerol <-> Glycerol + Isoheptadecanoylcardiolipin (B. subtilis) | cytosol | - | cls | -
rxn10338_c0: anteisoheptadecanoyl-cardiolipin synthase | 2 Dianteisoheptadecanoylphosphatidylglycerol <-> Glycerol + Anteisoheptadecanoylcardiolipin (B. subtilis) | cytosol | - | cls | -
rxn10335_c0: myristoyl-cardiolipin synthase | 2 Phosphatidylglycerol ditetradecanoyl <-> Glycerol + Myristoylcardiolipin (B. subtilis) | cytosol | - | cls | -
rxn10340_c0: isopentadecanoyl-cardiolipin synthase | 2 Diisopentadecanoylphosphatidylglycerol <-> Glycerol + Isopentadecanoylcardiolipin (B. subtilis) | cytosol | - | cls | -
rxn10334_c0: palmitoyl-cardiolipin synthase | 2 Phosphatidylglycerol dihexadecanoyl <-> Glycerol + Palmitoylcardiolipin (B. subtilis) | cytosol | - | cls | -
rxn10339_c0: isotetradecanoyl-cardiolipin synthase | 2 Diisotetradecanoylphosphatidylglycerol <-> Glycerol + Isotetradecanoylcardiolipin (B. subtilis) | cytosol | - | cls | -
rxn10341_c0: anteisopentadecanoyl-cardiolipin synthase | 2 Dianteisopentadecanoylphosphatidylglycerol <-> Glycerol + Anteisopentadecanoylcardiolipin (B. subtilis) | cytosol | - | cls | -
bio1_biomass: GramNegativeBiomass auto biomass | 35.5403 H2O + 40.1102 ATP + 0.00309647 NAD + 0.00309647 NADP + 0.00309647 CoA + 0.00309647 FAD + 0.00309647 Pyridoxal phosphate + 0.00309647 S-Adenosyl-L-methionine + 0.219088 L-Glutamate + 0.00309647 Heme + 0.00309647 Mn2+ + 0.50987 Glycine + 0.00309647 Zn2+ + 0.427934 L-Alanine + 0.135407 GTP + 0.285438 L-Lysine + 0.200831 L-Aspartate + 0.00309647 GSH + 0.00309647 Sulfate + 0.246697 L-Arginine + 0.0841036 CTP + 0.219088 L-Glutamine + 0.179456 L-Serine + 0.00309647 TPP + 0.00309647 Cu2+ + 0.127801 L-Methionine + 0.0908319 UTP + 0.00309647 Ca2+ + 0.0472019 L-Tryptophan + 0.154519 L-Phenylalanine + 0.120677 L-Tyrosine + 0.0761465 L-Cysteine + 0.00309647 Tetrahydrofolate + 0.00309647 Cl- + 0.375389 L-Leucine + 0.0175275 dATP + 0.00309647 Putrescine + 0.0792636 L-Histidine + 0.184355 L-Proline + 0.200831 L-Asparagine + 0.00309647 Co2+ + 0.352233 L-Valine + 0.211073 L-Threonine + 0.00309647 Calomide + 0.00309647 10-Formyltetrahydrofolate + 0.00309647 K+ + 0.00309647 Riboflavin + 0.0145154 dGTP + 0.00309647 Mg + 0.00309647 Spermidine + 0.241799 L-Isoleucine + 0.00309647 5-Methyltetrahydrofolate + 0.0145154 dCTP + 0.0175275 TTP + 0.00309647 Siroheme + 0.0250106 Bactoprenyl diphosphate + 0.00309647 Fe2+ + 0.00309647 fe3 + 0.00309647 ACP + 0.00309647 2-Demethylmenaquinone 8 + 0.0250106 core oligosaccharide lipid A + 0.00309647 Menaquinone 8 + 0.010648 phosphatidylethanolamine dioctadecanoyl + 0.010648 Phosphatidylglycerol dioctadecanoyl + 0.00309647 Ubiquinone-8 + 0.0250106 Peptidoglycan polymer (n subunits) + 0.010648 Diisoheptadecanoylphosphatidylethanolamine + 0.010648 Dianteisoheptadecanoylphosphatidylethanolamine + 0.010648 Diisoheptadecanoylphosphatidylglycerol + 0.010648 Dianteisoheptadecanoylphosphatidylglycerol + 0.010648 Stearoylcardiolipin (B. subtilis) + 0.010648 Isoheptadecanoylcardiolipin (B. subtilis) + 0.010648 Anteisoheptadecanoylcardiolipin (B. subtilis) + Protein biosynthesis + DNA replication + RNA transcription -> 40 ADP + 39.9969 Phosphate + 0.484604 PPi + 40 H+ + 0.00309647 Dimethylbenzimidazole + 0.00309647 Cobinamide + Biomass + 0.00309647 apo-ACP + 0.0250106 Peptidoglycan polymer (n-1 subunits) | cytosol | - | - | -
rxn10199_c0: Peptidoglycan subunit synthesis | Undecaprenyl-diphospho-N-acetylmuramoyl--N-acetylglucosamine-L-ala-D-glu-meso-2-6-diaminopimeloyl-D-ala-D-ala + Peptidoglycan polymer (n-1 subunits) <-> Bactoprenyl diphosphate + Peptidoglycan polymer (n subunits) | cytosol | - | AMICO_RS03855 and pbpC | -
rxn10210_c0: isohexadecanoyl-glycerol-3-phosphate O-acyltransferase | Glycerol-3-phosphate + fa6coa -> CoA + 1-isohexadecanoyl-sn-glycerol 3-phosphate | cytosol | 2.3.1.15 | plsX and plsY | -
rxn05456_c0: 14-methyl-pentadecanoyl-ACP:[acyl-carrier-protein] transferase | CoA + 2 H+ + 14-methyl-pentadecanoyl-ACP <-> fa6coa + ACP | cytosol | 2.3.1.0 | fabD | -
rxn05457_c0: [Acyl-carrier-protein] acetyltransferase | CoA + Myristoyl-ACP <-> Myristoyl-CoA + ACP | cytosol | - | fabD | -
rxn10203_c0: myristoyl-glycerol-3-phosphate O-acyltransferase | Glycerol-3-phosphate + Myristoyl-CoA -> CoA + 1-tetradecanoyl-sn-glycerol 3-phosphate | cytosol | 2.3.1.15 | plsX and plsY | -
rxn10212_c0: myristoyl-1-acylglycerol-3-phosphate O-acyltransferase | H+ + Myristoyl-CoA + 1-tetradecanoyl-sn-glycerol 3-phosphate -> CoA + 1,2-ditetradecanoyl-sn-glycerol 3-phosphate | cytosol | 2.3.1.51 | AMICO_RS05565 | -
rxn05459_c0: stearyl-ACP:[acyl-carrier-protein] transferase | CoA + H+ + Octodecanoyl-ACP <-> strcoa + ACP | cytosol | 2.3.1.3 | fabD | -
rxn10213_c0: stearoyl-1-acylglycerol-3-phosphate O-acyltransferase | H+ + strcoa + 1-octadecanoyl-sn-glycerol 3-phosphate -> CoA + 1,2-dioctadecanoyl-sn-glycerol 3-phosphate | cytosol | 2.3.1.51 | AMICO_RS05565 | -
rxn05453_c0: 13-methyl-tetra-decanoyl-ACP:[acyl-carrier-protein] transferase | CoA + 2 H+ + 13-methyl-tetra-decanoyl-ACP <-> fa3coa + ACP | cytosol | 2.3.1.0 | fabD | -
rxn10208_c0: isopentadecanoyl-glycerol-3-phosphate O-acyltransferase | Glycerol-3-phosphate + fa3coa -> CoA + 1-isopentadecanoyl-sn-glycerol 3-phosphate | cytosol | 2.3.1.15 | plsX and plsY | -
rxn10217_c0: isopentadecanoyl-1-acylglycerol-3-phosphate O-acyltransferase | fa3coa + 1-isopentadecanoyl-sn-glycerol 3-phosphate -> CoA + H+ + 1,2-diisopentadecanoyl-sn-glycerol 3-phosphate | cytosol | 2.3.1.51 | AMICO_RS05565 | -
rxn10223_c0: isopentadecanoyl-phosphatidate cytidylyltransferase | CTP + 1,2-diisopentadecanoyl-sn-glycerol 3-phosphate <-> PPi + H+ + CDP-1,2-diisopentadecanoylglycerol | cytosol | 2.7.7.41 | AMICO_RS04460 | -
rxn10262_c0: isopentadecanoyl-CDPdiacylglycerol:sn-glycerol-3-phosphate 3-phosphatidyltransferase | Glycerol-3-phosphate + CDP-1,2-diisopentadecanoylglycerol <-> CMP + Diisopentadecanoylphosphatidylglycerophosphate | cytosol | 2.7.8.5 | pgsA | -
rxn10268_c0: isopentadecanoyl-Phosphatidylglycerophosphate phosphohydrolase | H2O + Diisopentadecanoylphosphatidylglycerophosphate -> Phosphate + H+ + Diisopentadecanoylphosphatidylglycerol | cytosol | 3.1.3.27 | AMICO_RS01970 | -
rxn10229_c0: isopentadecanoyl-CDPdiacylglycerol-serine O-phosphatidyltransferase | L-Serine + CDP-1,2-diisopentadecanoylglycerol -> CMP + 2 H+ + Diisopentadecanoylphosphatidylserine | cytosol | 2.7.8.8 | pssA | -
rxn10235_c0: isopentadecanoyl-phosphatidylserine decarboxylase | 2 H+ + Diisopentadecanoylphosphatidylserine <-> CO2 + Diisopentadecanoylphosphatidylethanolamine | cytosol | 4.1.1.65 | AMICO_RS01230 | -
rxn05358_c0: 2-methylbutanoyl-CoA:[acyl-carrier-protein] transferase | 2-Methylbutyryl-CoA + ACP <-> CoA + H+ + 2-methylbutyryl-ACP | cytosol | 2.3.1.0 | fabD | -
rxn05359_c0: 4-methyl-3-oxo-hexanoyl-ACP:malonyl-[acyl-carrier-protein] C-acyltransferase (decarboxylating) | Malonyl-acyl-carrierprotein- + 2-methylbutyryl-ACP -> CO2 + ACP + 4-methyl-3-oxo-hexanoyl-ACP | cytosol | 2.3.1.0 | AMICO_RS08775 and fabF and AMICO_RS05450 | -
rxn05408_c0: 2-methylpropionyl-CoA:[acyl-carrier-protein] transferase | Isobutyryl-CoA + ACP <-> CoA + H+ + isobutyryl-ACP | cytosol | 2.3.1.0 | fabD | -
rxn05409_c0: 2-methylpropionyl-ACP:malonyl-[acyl-carrier-protein] C-acyltransferase (decarboxylating) | Malonyl-acyl-carrierprotein- + isobutyryl-ACP -> CO2 + ACP + 4-methyl-3-oxo-pentanoyl-ACP | cytosol | 2.3.1.0 | AMICO_RS08775 and fabF and AMICO_RS05450 | -
rxn05452_c0: 14-methyl-hexa-decanoyl-ACP:[acyl-carrier-protein] transferase | CoA + 2 H+ + 14-methyl-hexa-decanoyl-ACP <-> fa12coa + ACP | cytosol | 2.3.1.0 | fabD | -
rxn10215_c0: anteisoheptadecanoyl-1-acylglycerol-3-phosphate O-acyltransferase | fa12coa + 1-anteisoheptadecanoyl-sn-glycerol 3-phosphate -> CoA + H+ + 1,2-dianteisoheptadecanoyl-sn-glycerol 3-phosphate | cytosol | 2.3.1.51 | AMICO_RS05565 | -
rxn10221_c0: anteisoheptadecanoyl-phosphatidate cytidylyltransferase | CTP + 1,2-dianteisoheptadecanoyl-sn-glycerol 3-phosphate <-> PPi + H+ + CDP-1,2-dianteisoheptadecanoylglycerol | cytosol | 2.7.7.41 | AMICO_RS04460 | -
rxn10227_c0: anteisoheptadecanoyl-CDPdiacylglycerol-serine O-phosphatidyltransferase | L-Serine + CDP-1,2-dianteisoheptadecanoylglycerol -> CMP + 2 H+ + Dianteisoheptadecanoylphosphatidylserine | cytosol | 2.7.8.8 | pssA | -
rxn10233_c0: anteisoheptadecanoyl-phosphatidylserine decarboxylase | 2 H+ + Dianteisoheptadecanoylphosphatidylserine <-> CO2 + Dianteisoheptadecanoylphosphatidylethanolamine | cytosol | 4.1.1.65 | AMICO_RS01230 | -
rxn10260_c0: anteisoheptadecanoyl-CDPdiacylglycerol:sn-glycerol-3-phosphate 3-phosphatidyltransferase | Glycerol-3-phosphate + CDP-1,2-dianteisoheptadecanoylglycerol <-> CMP + Dianteisoheptadecanoylphosphatidylglycerophosphate | cytosol | 2.7.8.5 | pgsA | -
rxn10266_c0: anteisoheptadecanoyl-Phosphatidylglycerophosphate phosphohydrolase | H2O + Dianteisoheptadecanoylphosphatidylglycerophosphate -> Phosphate + H+ + Dianteisoheptadecanoylphosphatidylglycerol | cytosol | 3.1.3.27 | AMICO_RS01970 | -
rxn10206_c0: anteisoheptadecanoyl-glycerol-3-phosphate O-acyltransferase | Glycerol-3-phosphate + fa12coa -> CoA + 1-anteisoheptadecanoyl-sn-glycerol 3-phosphate | cytosol | 2.3.1.15 | plsX and plsY | -
rxn05451_c0: 12-methyl-tetra-decanoyl-ACP:[acyl-carrier-protein] transferase | CoA + 2 H+ + 12-methyl-tetra-decanoyl-ACP <-> fa4coa + ACP | cytosol | 2.3.1.0 | fabD | -
rxn10209_c0: anteisopentadecanoyl-glycerol-3-phosphate O-acyltransferase | Glycerol-3-phosphate + fa4coa -> CoA + 1-anteisopentadecanoyl-sn-glycerol 3-phosphate | cytosol | 2.3.1.15 | plsX and plsY | -
rxn10218_c0: anteisopentadecanoyl-1-acylglycerol-3-phosphate O-acyltransferase | fa4coa + 1-anteisopentadecanoyl-sn-glycerol 3-phosphate -> CoA + H+ + 1,2-dianteisopentadecanoyl-sn-glycerol 3-phosphate | cytosol | 2.3.1.51 | AMICO_RS05565 | -
rxn10224_c0: anteisopentadecanoyl-phosphatidate cytidylyltransferase | CTP + 1,2-dianteisopentadecanoyl-sn-glycerol 3-phosphate <-> PPi + H+ + CDP-1,2-dianteisopentadecanoylglycerol | cytosol | 2.7.7.41 | AMICO_RS04460 | -
rxn10230_c0: anteisopentadecanoyl-CDPdiacylglycerol-serine O-phosphatidyltransferase | L-Serine + CDP-1,2-dianteisopentadecanoylglycerol -> CMP + 2 H+ + Dianteisopentadecanoylphosphatidylserine | cytosol | 2.7.8.8 | pssA | -
rxn10236_c0: anteisopentadecanoyl-phosphatidylserine decarboxylase | 2 H+ + Dianteisopentadecanoylphosphatidylserine <-> CO2 + Dianteisopentadecanoylphosphatidylethanolamine | cytosol | 4.1.1.65 | AMICO_RS01230 | -
rxn10263_c0: anteisopentadecanoyl-CDPdiacylglycerol:sn-glycerol-3-phosphate 3-phosphatidyltransferase | Glycerol-3-phosphate + CDP-1,2-dianteisopentadecanoylglycerol <-> CMP + Dianteisopentadecanoylphosphatidylglycerophosphate | cytosol | 2.7.8.5 | pgsA | -
rxn10269_c0: anteisopentadecanoyl-Phosphatidylglycerophosphate phosphohydrolase | H2O + Dianteisopentadecanoylphosphatidylglycerophosphate -> Phosphate + H+ + Dianteisopentadecanoylphosphatidylglycerol | cytosol | 3.1.3.27 | AMICO_RS01970 | -
rxn05455_c0: 12-methyl-tridecanoyl-ACP:[acyl-carrier-protein] transferase | CoA + 2 H+ + 12-methyl-tridecanoyl-ACP <-> fa1coa + ACP | cytosol | 2.3.1.0 | fabD | -
rxn10216_c0: isotetradecanoyl-1-acylglycerol-3-phosphate O-acyltransferase | fa1coa + 1-isotetradecanoyl-sn-glycerol 3-phosphate -> CoA + H+ + 1,2-diisotetradecanoyl-sn-glycerol 3-phosphate | cytosol | 2.3.1.51 | AMICO_RS05565 | -
rxn10222_c0: isotetradecanoyl-phosphatidate cytidylyltransferase | CTP + 1,2-diisotetradecanoyl-sn-glycerol 3-phosphate <-> PPi + H+ + CDP-1,2-diisotetradecanoylglycerol | cytosol | 2.7.7.41 | AMICO_RS04460 | -
rxn10228_c0: isotetradecanoyl-CDPdiacylglycerol-serine O-phosphatidyltransferase | L-Serine + CDP-1,2-diisotetradecanoylglycerol -> CMP + 2 H+ + Diisotetradecanoylphosphatidylserine | cytosol | 2.7.8.8 | pssA | -
rxn10234_c0: isotetradecanoyl-phosphatidylserine decarboxylase | 2 H+ + Diisotetradecanoylphosphatidylserine <-> CO2 + Diisotetradecanoylphosphatidylethanolamine | cytosol | 4.1.1.65 | AMICO_RS01230 | -
rxn10261_c0: isotetradecanoyl-CDPdiacylglycerol:sn-glycerol-3-phosphate 3-phosphatidyltransferase | Glycerol-3-phosphate + CDP-1,2-diisotetradecanoylglycerol <-> CMP + Diisotetradecanoylphosphatidylglycerophosphate | cytosol | 2.7.8.5 | pgsA | -
rxn10267_c0: isotetradecanoyl-Phosphatidylglycerophosphate phosphohydrolase | H2O + Diisotetradecanoylphosphatidylglycerophosphate -> Phosphate + H+ + Diisotetradecanoylphosphatidylglycerol | cytosol | 3.1.3.27 | AMICO_RS01970 | -
rxn10207_c0: isotetradecanoyl-glycerol-3-phosphate O-acyltransferase | Glycerol-3-phosphate + fa1coa -> CoA + 1-isotetradecanoyl-sn-glycerol 3-phosphate | cytosol | 2.3.1.15 | plsX and plsY | -
rxn05454_c0: 15-methyl-hexa-decanoyl-ACP:[acyl-carrier-protein] transferase | CoA + 2 H+ + 15-methyl-hexa-decanoyl-ACP <-> fa11coa + ACP | cytosol | 2.3.1.0 | fabD | -
rxn10205_c0: isoheptadecanoyl-glycerol-3-phosphate O-acyltransferase | Glycerol-3-phosphate + fa11coa -> CoA + 1-isoheptadecanoyl-sn-glycerol 3-phosphate | cytosol | 2.3.1.15 | plsX and plsY | -
rxn10214_c0: isoheptadecanoyl-1-acylglycerol-3-phosphate O-acyltransferase | fa11coa + 1-isoheptadecanoyl-sn-glycerol 3-phosphate -> CoA + H+ + 1,2-diisoheptadecanoyl-sn-glycerol 3-phosphate | cytosol | 2.3.1.51 | AMICO_RS05565 | -
rxn10220_c0: isoheptadecanoyl-phosphatidate cytidylyltransferase | CTP + 1,2-diisoheptadecanoyl-sn-glycerol 3-phosphate <-> PPi + H+ + CDP-1,2-diisoheptadecanoylglycerol | cytosol | 2.7.7.41 | AMICO_RS04460 | -
rxn10226_c0: isoheptadecanoyl-CDPdiacylglycerol-serine O-phosphatidyltransferase | L-Serine + CDP-1,2-diisoheptadecanoylglycerol -> CMP + 2 H+ + Diisoheptadecanoylphosphatidylserine | cytosol | 2.7.8.8 | pssA | -
rxn10232_c0: isoheptadecanoyl-phosphatidylserine decarboxylase | 2 H+ + Diisoheptadecanoylphosphatidylserine <-> CO2 + Diisoheptadecanoylphosphatidylethanolamine | cytosol | 4.1.1.65 | AMICO_RS01230 | -
rxn10259_c0: isoheptadecanoyl-CDPdiacylglycerol:sn-glycerol-3-phosphate 3-phosphatidyltransferase | Glycerol-3-phosphate + CDP-1,2-diisoheptadecanoylglycerol <-> CMP + Diisoheptadecanoylphosphatidylglycerophosphate | cytosol | 2.7.8.5 | pgsA | -
rxn10265_c0: isoheptadecanoyl-Phosphatidylglycerophosphate phosphohydrolase | H2O + Diisoheptadecanoylphosphatidylglycerophosphate -> Phosphate + H+ + Diisoheptadecanoylphosphatidylglycerol | cytosol | 3.1.3.27 | AMICO_RS01970 | -
rxn05383_c0: 3-methylbutanoyl-CoA:[acyl-carrier-protein] transferase | Isovaleryl-CoA + ACP <-> CoA + H+ + isovaleryl-ACP | cytosol | 2.3.1.0 | fabD | -
rxn05384_c0: 3-methylbutanoyl-ACP:malonyl-[acyl-carrier-protein] C-acyltransferase (decarboxylating) | Malonyl-acyl-carrierprotein- + isovaleryl-ACP -> CO2 + ACP + 5-methyl-3-oxo-hexanoyl-ACP | cytosol | 2.3.1.0 | fabF and AMICO_RS08775 and AMICO_RS05450 | -
rxn05385_c0: 5-methyl-3-oxo-hexanoyl-ACP:NADP+ oxidoreductase | NADPH + H+ + 5-methyl-3-oxo-hexanoyl-ACP <-> NADP + 5-methyl-3-hydroxy-hexanoyl-ACP | cytosol | 1.1.1.0 | AMICO_RS09565 and fabG | -
rxn05386_c0: 5-methyl-3-hydroxy-hexanoyl-ACP hydro-lyase | 5-methyl-3-hydroxy-hexanoyl-ACP -> H2O + 5-methyl-trans-hex-2-enoyl-ACP | cytosol | 4.2.1.0 | - | -
rxn05439_c0: 5-methyl-trans-hex-2-enoyl-ACP:NAD+ oxidoreductase (A-specific) | NADH + H+ + 5-methyl-trans-hex-2-enoyl-ACP -> NAD + 5-methyl-hexanoyl-ACP | cytosol | 1.3.1.0 | - | -
rxn05388_c0: 5-methyl-hexanoyl-ACP:malonyl-[acyl-carrier-protein] C-acyltransferase (decarboxylating) | Malonyl-acyl-carrierprotein- + 5-methyl-hexanoyl-ACP -> CO2 + ACP + 7-methyl-3-oxo-octanoyl-ACP | cytosol | 2.3.1.0 | AMICO_RS08775 and fabF and AMICO_RS05450 | -
rxn05389_c0: 7-methyl-3-oxo-octanoyl-ACP:NADP+ oxidoreductase | NADPH + H+ + 7-methyl-3-oxo-octanoyl-ACP <-> NADP + 7-methyl-3-hydroxy-octanoyl-ACP | cytosol | 1.1.1.0 | AMICO_RS09565 and fabG | -
rxn05390_c0: 7-methyl-3-hydroxy-octanoyl-ACP hydro-lyase | 7-methyl-3-hydroxy-octanoyl-ACP -> H2O + 7-methyl-trans-oct-2-enoyl-ACP | cytosol | 4.2.1.0 | - | -
rxn05440_c0: 7-methyl-trans-oct-2-enoyl-ACP:NAD+ oxidoreductase (A-specific) | NADH + H+ + 7-methyl-trans-oct-2-enoyl-ACP -> NAD + 7-methyl-octanoyl-ACP | cytosol | 1.3.1.0 | - | -
rxn05392_c0: 7-methyl-octanoyl-ACP:malonyl-[acyl-carrier-protein] C-acyltransferase (decarboxylating) | Malonyl-acyl-carrierprotein- + 7-methyl-octanoyl-ACP -> CO2 + ACP + 9-methyl-3-oxo-decanoyl-ACP | cytosol | 2.3.1.0 | fabF and AMICO_RS08775 and AMICO_RS05450 | -
rxn05393_c0: 9-methyl-3-oxo-decanoyl-ACP:NADP+ oxidoreductase | NADPH + H+ + 9-methyl-3-oxo-decanoyl-ACP <-> NADP + 9-methyl-3-hydroxy-decanoyl-ACP | cytosol | 1.1.1.0 | AMICO_RS09565 and fabG | -
rxn05394_c0: 9-methyl-3-hydroxy-decanoyl-ACP hydro-lyase | 9-methyl-3-hydroxy-decanoyl-ACP -> H2O + 9-methyl-trans-dec-2-enoyl-ACP | cytosol | 4.2.1.0 | - | -
rxn05441_c0: 9-methyl-trans-dec-2-enoyl-ACP:NAD+ oxidoreductase (A-specific) | NADH + H+ + 9-methyl-trans-dec-2-enoyl-ACP -> NAD + 9-methyl-decanoyl-ACP | cytosol | 1.3.1.0 | - | -
rxn05396_c0: 9-methyl-decanoyl-ACP:malonyl-[acyl-carrier-protein] C-acyltransferase (decarboxylating) | Malonyl-acyl-carrierprotein- + 9-methyl-decanoyl-ACP -> CO2 + ACP + 11-methyl-3-oxo-dodecanoyl-ACP | cytosol | 2.3.1.0 | fabF and AMICO_RS08775 and AMICO_RS05450 | -
rxn05397_c0: 11-methyl-3-oxo-dodecanoyl-ACP:NADP+ oxidoreductase | NADPH + H+ + 11-methyl-3-oxo-dodecanoyl-ACP <-> NADP + 11-methyl-3-hydroxy-dodecanoyl-ACP | cytosol | 1.1.1.0 | AMICO_RS09565 and fabG | -
rxn05398_c0: 11-methyl-3-hydroxy-dodecanoyl-ACP hydro-lyase | 11-methyl-3-hydroxy-dodecanoyl-ACP -> H2O + 11-methyl-trans-dodec-2-enoyl-ACP | cytosol | 4.2.1.0 | - | -
rxn05442_c0: 11-methyl-trans-dodec-2-enoyl-ACP:NAD+ oxidoreductase (A-specific) | NADH + H+ + 11-methyl-trans-dodec-2-enoyl-ACP -> NAD + 11-methyl-dodecanoyl-ACP | cytosol | 1.3.1.0 | - | -
rxn05400_c0: 11-methyl-dodecanoyl-ACP:malonyl-[acyl-carrier-protein] C-acyltransferase (decarboxylating) | Malonyl-acyl-carrierprotein- + 11-methyl-dodecanoyl-ACP -> CO2 + ACP + 13-methyl-3-oxo-tetra-decanoyl-ACP | cytosol | 2.3.1.0 | fabF and AMICO_RS08775 and AMICO_RS05450 | -
rxn05401_c0: 13-methyl-3-oxo-tetra-decanoyl-ACP:NADP+ oxidoreductase | NADPH + H+ + 13-methyl-3-oxo-tetra-decanoyl-ACP <-> NADP + 13-methyl-3-hydroxy-tetra-decanoyl-ACP | cytosol | 1.1.1.0 | AMICO_RS09565 and fabG | -
rxn05402_c0: 13-methyl-3-hydroxy-tetra-decanoyl-ACP hydro-lyase | 13-methyl-3-hydroxy-tetra-decanoyl-ACP -> H2O + 13-methyl-trans-tetra-dec-2-enoyl-ACP | cytosol | 4.2.1.0 | - | -
rxn05443_c0: 13-methyl-trans-tetra-dec-2-enoyl-ACP:NAD+ oxidoreductase (A-specific) | NADH + H+ + 13-methyl-trans-tetra-dec-2-enoyl-ACP -> NAD + 13-methyl-tetra-decanoyl-ACP | cytosol | 1.3.1.0 | - | -
rxn05404_c0: 13-methyl-tetra-decanoyl-ACP:malonyl-[acyl-carrier-protein] C-acyltransferase (decarboxylating) | Malonyl-acyl-carrierprotein- + 13-methyl-tetra-decanoyl-ACP -> CO2 + ACP + 15-methyl-3-oxo-hexa-decanoyl-ACP | cytosol | 2.3.1.0 | fabF and AMICO_RS08775 and AMICO_RS05450 | -
rxn05405_c0: 15-methyl-3-oxo-hexa-decanoyl-ACP:NADP+ oxidoreductase | NADPH + H+ + 15-methyl-3-oxo-hexa-decanoyl-ACP <-> NADP + 15-methyl-3-hydroxy-hexa-decanoyl-ACP | cytosol | 1.1.1.0 | AMICO_RS09565 and fabG | -
rxn05406_c0: 15-methyl-3-hydroxy-hexa-decanoyl-ACP hydro-lyase | 15-methyl-3-hydroxy-hexa-decanoyl-ACP -> H2O + 15-methyl-trans-hexa-dec-2-enoyl-ACP | cytosol | 4.2.1.0 | - | -
rxn05444_c0: 15-methyl-trans-hexa-dec-2-enoyl-ACP:NAD+ oxidoreductase (A-specific) | NADH + H+ + 15-methyl-trans-hexa-dec-2-enoyl-ACP -> NAD + 15-methyl-hexa-decanoyl-ACP | cytosol | 1.3.1.0 | - | -
rxn05410_c0: 4-methyl-3-oxo-pentanoyl-ACP:NADP+ oxidoreductase | NADPH + H+ + 4-methyl-3-oxo-pentanoyl-ACP <-> NADP + 4-methyl-3-hydroxy-pentanoyl-ACP | cytosol | 1.1.1.0 | AMICO_RS09565 and fabG | -
rxn05360_c0: 4-methyl-3-oxo-hexanoyl-ACP:NADP+ oxidoreductase | NADPH + H+ + 4-methyl-3-oxo-hexanoyl-ACP <-> NADP + 4-methyl-3-hydroxy-hexanoyl-ACP | cytosol | 1.1.1.0 | AMICO_RS09565 and fabG | -
rxn05361_c0: 4-methyl-3-hydroxy-hexanoyl-ACP hydro-lyase | 4-methyl-3-hydroxy-hexanoyl-ACP -> H2O + 4-methyl-trans-hex-2-enoyl-ACP | cytosol | 4.2.1.0 | - | -
rxn05433_c0: 4-methyl-trans-hex-2-enoyl-ACP:NAD+ oxidoreductase (A-specific) | NADH + H+ + 4-methyl-trans-hex-2-enoyl-ACP -> NAD + 4-methyl-hexanoyl-ACP | cytosol | 1.3.1.0 | - | -
rxn05363_c0: 4-methyl-hexanoyl-ACP:malonyl-[acyl-carrier-protein] C-acyltransferase (decarboxylating) | Malonyl-acyl-carrierprotein- + 4-methyl-hexanoyl-ACP -> CO2 + ACP + 6-methyl-3-oxo-octanoyl-ACP | cytosol | 2.3.1.0 | fabF and AMICO_RS08775 and AMICO_RS05450 | -
rxn05364_c0: 6-methyl-3-oxo-octanoyl-ACP:NADP+ oxidoreductase | NADPH + H+ + 6-methyl-3-oxo-octanoyl-ACP <-> NADP + 6-methyl-3-hydroxy-octanoyl-ACP | cytosol | 1.1.1.0 | AMICO_RS09565 and fabG | -
rxn05365_c0: 6-methyl-3-hydroxy-octanoyl-ACP hydro-lyase | 6-methyl-3-hydroxy-octanoyl-ACP -> H2O + 6-methyl-trans-oct-2-enoyl-ACP | cytosol | 4.2.1.0 | - | -
rxn05434_c0: 6-methyl-trans-oct-2-enoyl-ACP:NAD+ oxidoreductase (A-specific) | NADH + H+ + 6-methyl-trans-oct-2-enoyl-ACP -> NAD + 6-methyl-octanoyl-ACP | cytosol | 1.3.1.0 | - | -
rxn05367_c0: 6-methyl-octanoyl-ACP:malonyl-[acyl-carrier-protein] C-acyltransferase (decarboxylating) | Malonyl-acyl-carrierprotein- + 6-methyl-octanoyl-ACP -> CO2 + ACP + 8-methyl-3-oxo-decanoyl-ACP | cytosol | 2.3.1.0 | AMICO_RS08775 and fabF and AMICO_RS05450 | -